One subsystem of 1095770.3 (emmamglass/ProbioticsAndWomensHealth), a genome-scale metabolic model of Peptoniphilus timonensis JC401: 3 reactions and 2 genes.
The model file names no subsystems; reactions are grouped by the subsystem or pathway that their identifiers have in BiGG, VMH, KEGG or MetaCyc, so a group may be only a fragment of its pathway.
Gene identifiers with a prefix, such as phar:NCTC13077_00186, appear to be sequence matches in KEGG and can belong to other species.

reaction | equation | compartment | EC | gene rule | PMID
Aldehyde:NAD+ oxidoreductase | Perillaldehyde + H2O + NAD ⇌ Perillic acid + NADH + 2 H+ | cytosol | 1.2.1.3 | phar:NCTC13077_00186 | -
cis-2-Methyl-5-isopropylhexa-2,5-dienoyl-CoA hydro-lyase | cis-2-Methyl-5-isopropylhexa-2,5-dienoyl-CoA + H2O ⇌ 3-Hydroxy-2,6-dimethyl-5-methylene-heptanoyl-CoA | cytosol | 4.2.1.17 | pspg:AK823_06965 | -
trans-2-Methyl-5-isopropylhexa-2,5-dienoyl-CoA hydro-lyase | trans-2-Methyl-5-isopropylhexa-2,5-dienoyl-CoA + H2O ⇌ 3-Hydroxy-2,6-dimethyl-5-methylene-heptanoyl-CoA | cytosol | 4.2.1.17 | pspg:AK823_06965 | -

Subsystem: Limonene and pinene degradation